AGORA2 Streptococcus pneumoniae 2061617: Reactions with no subsystem
Organism: Streptococcus pneumoniae 2061617
4 reactions and 5 genes.

- ADP [cytosol] + 4 H+ [extracellular space] + phosphate [cytosol] → ATP [cytosol] + H2O [cytosol] + 3 H+ [cytosol]. ATP synthase (four protons for one ATP) (EC 3.6.3.14), encoded by AMCSP02_RS10015 and unknown genes and AMCSP02_RS10020 and unknown gene and AMCSP02_RS10010 and unknown gene and AMCSP02_RS10000 and AMCSP02_RS10005.
- H+ + Menaquinol 8 + Trimethylamine N-oxide → H2O + Menaquinone 8 + trimethylamine in the cytosol. Trimethylamine N-oxide reductase (menaquinol 8) (EC 1.6.6.9), no gene assigned.
- 0.0079397 10-Formyltetrahydrofolate + 0.0079397 2-Demethylmenaquinone 8 + 0.0079397 5-Methyltetrahydrofolate + 0.0079397 acyl carrier protein + 0.0018061 Peptidoglycan polymer (n subunits) + 0.0079397 Adenosylcobalamin + 0.0018061 Anteisoheptadecanoyllipoteichoic acid (n=24), linked, unsubstituted + 0.0018061 Anteisoheptadecanoyllipoteichoic acid (n=24), linked, N-acetyl-D-glucosamine + 0.0018061 Anteisoheptadecanoyllipoteichoic acid (n=24), linked, D-alanine substituted + 0.0018061 Anteisoheptadecanoyllipoteichoic acid (n=24), linked, glucose substituted + 0.26756 L-alanine + 0.0079397 S-Adenosyl-L-methionine + 0.1934 L-arginine + 0.14833 L-asparagine + 0.14833 L-aspartate + 41.2914 ATP + 0.0079397 calcium(2+) + 0.0079397 Chloride + 0.0085871 cardiolipin (tetraoctadecanoyl, n-C18:0) + 0.0085871 cardiolipin (14-methyl-hexadecanoyl, anteiso-C17) + 0.0085871 cardiolipin (15-methyl-hexadecanoyl, iso-C17) + 0.0079397 CoA + 0.0079397 Co2+ + 0.026124 CTP + 0.0079397 Cu2+ + 0.056954 L-cysteine + 0.016233 dATP + 0.010643 dCTP + 0.010643 dGTP + DNA replication + 0.016233 dTTP + 0.0079397 FAD + 0.0079397 Fe2+ + 0.0079397 Fe3+ + 0.261 L-glutamine + 0.261 L-glutamate + 0.40933 Glycine + 0.0018061 glycerol teichoic acid (n=45), linked, unsubstituted + 0.0018061 glycerol teichoic acid (n=45), linked, D-ala substituted + 0.0018061 glycerol teichoic acid (n=45), linked, glucose substituted + 0.0079397 Reduced glutathione + 0.042403 GTP + 41.257 H+ + 0.081948 L-histidine + 0.0018061 Isoheptadecanoyllipoteichoic acid (n=24), linked, unsubstituted + 0.0018061 Isoheptadecanoyllipoteichoic acid (n=24), linked, N-acetyl-D-glucosamine + 0.0018061 Isoheptadecanoyllipoteichoic acid (n=24), linked, D-alanine substituted + 0.0018061 Isoheptadecanoyllipoteichoic acid (n=24), linked, glucose substituted + 0.27043 L-isoleucine + 0.0079397 potassium + 0.34746 L-leucine + 0.3237 L-lysine + 0.1135 L-methionine + 0.0079397 magnesium + 0.0079397 Mn2+ + 0.0079397 Menaquinone 8 + 0.0079397 NAD+ + 0.0079397 NADP+ + 0.0085871 phosphatidylethanolamine (dioctadecanoyl, n-C18:0) + 0.0085871 Phosphatidylethanolamine (14-methyl-hexadecanoyl, anteiso-C17) + 0.0085871 Phosphatidylethanolamine (15-methyl-hexadecanoyl, iso-C17) + 0.0085871 Phosphatidylglycerol (dioctadecanoyl, n-C18:0) + 0.0085871 Phosphatidylglycerol (14-methyl-hexadecanoyl, anteiso-C17) + 0.0085871 Phosphatidylglycerol (15-methyl-hexadecanoyl, iso-C17) + 0.17619 L-phenylalanine + 0.0079397 Protoheme + 0.16103 L-proline + Protein biosynthesis + 0.0079397 Putrescine + 0.0079397 Pyridoxal 5-phosphate + 0.0079397 Ubiquinone-8 + 0.0079397 Riboflavin + RNA transcription + 0.21675 L-serine + 0.0079397 Siroheme + 0.0079397 sulfate + 0.0079397 Spermidine + 0.0018061 Stearoyllipoteichoic acid (n=24), linked, unsubstituted + 0.0018061 Stearoyllipoteichoic acid (n=24), linked, N-acetyl-D-glucosamine + 0.0018061 Stearoyllipoteichoic acid (n=24), linked, D-alanine substituted + 0.0018061 Stearoyllipoteichoic acid (n=24), linked, glucose substituted + 0.0018061 minor teichoic acid (acetylgalactosamine glucose phosphate, n=30) + 0.0079397 5,6,7,8-Tetrahydrofolate + 0.0079397 Thiamine diphosphate + 0.18684 L-threonine + 0.054496 L-tryptophan + 0.11104 L-tyrosine + 0.0018061 Undecaprenyl diphosphate + 0.028225 UTP + 0.30772 L-valine + 0.0079397 Zinc → 0.0072242 Peptidoglycan polymer (n-1 subunits) + 41.257 ADP + 0.0079397 apoprotein + Produced biomass + 0.0079397 Cobinamide + 0.0079397 5,6-Dimethylbenzimidazole + 45.354 H2O + 41.2491 phosphate + 0.1849 Diphosphate in the cytosol. bio1, no gene assigned.
- 2-Demethylmenaquinol 8 + H+ + Trimethylamine N-oxide → 2-Demethylmenaquinone 8 + H2O + trimethylamine in the cytosol. Trimethylamine N-oxide reductase (demethylmenaquinol 8) (EC 1.6.6.9), no gene assigned.

Genes: AMCSP02_RS10015, AMCSP02_RS10020, AMCSP02_RS10010, AMCSP02_RS10000, AMCSP02_RS10005